Transport, Inner Membrane in an organism or community that the file does not name (part 1 of 2)
Subsystem of SRR9275562.asm1 (Gibbons-Lab/2021_microbiome_course_data), a genome-scale metabolic model of an organism or community that the file does not name. It holds 204 reactions and 93 genes.
The model file names no subsystems; reactions are grouped by the subsystem or pathway that their identifiers have in BiGG, VMH, KEGG or MetaCyc, so a group may be only a fragment of its pathway.

reaction | equation | compartment | EC | gene rule | PMID
1,2 diacylglycerol transport via flipping (periplasm to cytoplasm, n-C14:0) | 1,2-Diacyl-sn-glycerol (ditetradecanoyl, n-C14:0) [periplasm] => 1,2-Diacyl-sn-glycerol (ditetradecanoyl, n-C14:0) [cytosol] | several | - | - | -
1,2 diacylglycerol transport via flipping (periplasm to cytoplasm, n-C14:1) | 1,2-Diacyl-sn-glycerol (ditetradec-7-enoyl, n-C14:1) [periplasm] => 1,2-Diacyl-sn-glycerol (ditetradec-7-enoyl, n-C14:1) [cytosol] | several | - | - | -
1,2 diacylglycerol transport via flipping (periplasm to cytoplasm, n-C16:0) | 1,2-Diacyl-sn-glycerol (dihexadecanoyl, n-C16:0) [periplasm] => 1,2-Diacyl-sn-glycerol (dihexadecanoyl, n-C16:0) [cytosol] | several | - | - | -
1,2 diacylglycerol transport via flipping (periplasm to cytoplasm, n-C16:1) | 1,2-Diacyl-sn-glycerol (dihexadec-9-enoyl, n-C16:1) [periplasm] => 1,2-Diacyl-sn-glycerol (dihexadec-9-enoyl, n-C16:1) [cytosol] | several | - | - | -
1,2 diacylglycerol transport via flipping (periplasm to cytoplasm, n-C18:0) | 1,2-Diacyl-sn-glycerol (dioctadecanoyl, n-C18:0) [periplasm] => 1,2-Diacyl-sn-glycerol (dioctadecanoyl, n-C18:0) [cytosol] | several | - | - | -
1,2 diacylglycerol transport via flipping (periplasm to cytoplasm, n-C18:1) | 1,2-Diacyl-sn-glycerol (dioctadec-11-enoyl, n-C18:1) [periplasm] => 1,2-Diacyl-sn-glycerol (dioctadec-11-enoyl, n-C18:1) [cytosol] | several | - | - | -
2 5 diketo D gluconate transport via proton symport  reversible  periplasm | 2,5-diketo-D-gluconate [periplasm] + H+ [periplasm] => 2,5-diketo-D-gluconate [cytosol] + H+ [cytosol] | several | - | - | -
2-Acyl-sn-glycero-3-phosphoethanolamine (n-C12:0) transporter via facilitated diffusion (periplasm) | 2-Acyl-sn-glycero-3-phosphoethanolamine (n-C12:0) [periplasm] => 2-Acyl-sn-glycero-3-phosphoethanolamine (n-C12:0) [cytosol] | several | - | - | -
2-Acyl-sn-glycero-3-phosphoethanolamine (n-C14:0) transporter via facilitated diffusion (periplasm) | 2-Acyl-sn-glycero-3-phosphoethanolamine (n-C14:0) [periplasm] => 2-Acyl-sn-glycero-3-phosphoethanolamine (n-C14:0) [cytosol] | several | - | - | -
2-Acyl-sn-glycero-3-phosphoethanolamine (n-C14:1) transporter via facilitated diffusion (periplasm) | 2-Acyl-sn-glycero-3-phosphoethanolamine (n-C14:1) [periplasm] => 2-Acyl-sn-glycero-3-phosphoethanolamine (n-C14:1) [cytosol] | several | - | - | -
2-Acyl-sn-glycero-3-phosphoethanolamine (n-C16:0) transporter via facilitated diffusion (periplasm) | 2-Acyl-sn-glycero-3-phosphoethanolamine (n-C16:0) [periplasm] => 2-Acyl-sn-glycero-3-phosphoethanolamine (n-C16:0) [cytosol] | several | - | - | -
2-Acyl-sn-glycero-3-phosphoethanolamine (n-C16:1) transporter via facilitated diffusion (periplasm) | 2-Acyl-sn-glycero-3-phosphoethanolamine (n-C16:1) [periplasm] => 2-Acyl-sn-glycero-3-phosphoethanolamine (n-C16:1) [cytosol] | several | - | - | -
2-Acyl-sn-glycero-3-phosphoethanolamine (n-C18:0) transporter via facilitated diffusion (periplasm) | 2-Acyl-sn-glycero-3-phosphoethanolamine (n-C18:0) [periplasm] => 2-Acyl-sn-glycero-3-phosphoethanolamine (n-C18:0) [cytosol] | several | - | - | -
2-Acyl-sn-glycero-3-phosphoethanolamine (n-C18:1) transporter via facilitated diffusion (periplasm) | 2-Acyl-sn-glycero-3-phosphoethanolamine (n-C18:1) [periplasm] => 2-Acyl-sn-glycero-3-phosphoethanolamine (n-C18:1) [cytosol] | several | - | - | -
2-Acyl-sn-glycero-3-phosphoglycerol (n-C12:0) transporter via facilitated diffusion (periplasm) | 2-Acyl-sn-glycero-3-phosphoglycerol (n-C12:0) [periplasm] => 2-Acyl-sn-glycero-3-phosphoglycerol (n-C12:0) [cytosol] | several | - | - | -
2-Acyl-sn-glycero-3-phosphoglycerol (n-C14:0) transporter via facilitated diffusion (periplasm) | 2-Acyl-sn-glycero-3-phosphoglycerol (n-C14:0) [periplasm] => 2-Acyl-sn-glycero-3-phosphoglycerol (n-C14:0) [cytosol] | several | - | - | -
2-Acyl-sn-glycero-3-phosphoglycerol (n-C14:1) transporter via facilitated diffusion (periplasm) | 2-Acyl-sn-glycero-3-phosphoglycerol (n-C14:1) [periplasm] => 2-Acyl-sn-glycero-3-phosphoglycerol (n-C14:1) [cytosol] | several | - | - | -
2-Acyl-sn-glycero-3-phosphoglycerol (n-C16:0) transporter via facilitated diffusion (periplasm) | 2-Acyl-sn-glycero-3-phosphoglycerol (n-C16:0) [periplasm] => 2-Acyl-sn-glycero-3-phosphoglycerol (n-C16:0) [cytosol] | several | - | - | -
2-Acyl-sn-glycero-3-phosphoglycerol (n-C16:1) transporter via facilitated diffusion (periplasm) | 2-Acyl-sn-glycero-3-phosphoglycerol (n-C16:1) [periplasm] => 2-Acyl-sn-glycero-3-phosphoglycerol (n-C16:1) [cytosol] | several | - | - | -
2-Acyl-sn-glycero-3-phosphoglycerol (n-C18:0) transporter via facilitated diffusion (periplasm) | 2-Acyl-sn-glycero-3-phosphoglycerol (n-C18:0) [periplasm] => 2-Acyl-sn-glycero-3-phosphoglycerol (n-C18:0) [cytosol] | several | - | - | -
2-Acyl-sn-glycero-3-phosphoglycerol (n-C18:1) transporter via facilitated diffusion (periplasm) | 2-Acyl-sn-glycero-3-phosphoglycerol (n-C18:1) [periplasm] => 2-Acyl-sn-glycero-3-phosphoglycerol (n-C18:1) [cytosol] | several | - | - | -
2 ketogluconate transporter | 2-Dehydro-D-gluconate [periplasm] + H+ [periplasm] => 2-Dehydro-D-gluconate [cytosol] + H+ [cytosol] | several | - | - | -
3OXOADPt LPAREN pp RPAREN | 3-Oxoadipate [periplasm] + H+ [periplasm] => 3-Oxoadipate [cytosol] + H+ [cytosol] | several | - | k141_33_116 | -
4-aminobutyrate transport in via proton symport (periplasm) | 4-Aminobutanoate [periplasm] + H+ [periplasm] => 4-Aminobutanoate [cytosol] + H+ [cytosol] | several | - | k141_23_16 | -
N-Acetyl-D-glucosamine transport via PEP:Pyr PTS  (periplasm) | N-Acetyl-D-glucosamine [periplasm] + Phosphoenolpyruvate [cytosol] => N-Acetyl-D-glucosamine 6-phosphate [cytosol] + Pyruvate [cytosol] | several | - | k141_18_130 or k141_42_102 or (k141_18_130 and k141_42_102) | -
Adenine transport via proton symport (reversible) (periplasm) | Adenine [periplasm] + H+ [periplasm] => Adenine [cytosol] + H+ [cytosol] | several | - | k141_23_32 or k141_54_27 | -
AEP transport via ABC system periplasm | 2-Aminoethylphosphonate [periplasm] + ATP [cytosol] + H2O [cytosol] => 2-Aminoethylphosphonate [cytosol] + ADP [cytosol] + H+ [cytosol] + Phosphate [cytosol] | several | - | k141_33_66 or k141_52_57 | -
2-oxoglutarate reversible transport via symport (periplasm) | 2-Oxoglutarate [periplasm] + H+ [periplasm] => 2-Oxoglutarate [cytosol] + H+ [cytosol] | several | - | k141_33_116 | -
D-alanyl-D-alanine (DalaDala) transport via ABC system (periplasm) | D-Alanyl-D-alanine [periplasm] + ATP [cytosol] + H2O [cytosol] => ADP [cytosol] + D-Alanyl-D-alanine [cytosol] + H+ [cytosol] + Phosphate [cytosol] | several | - | (k141_65_75 and k141_65_76) or (k141_28_1 and k141_28_42 and k141_65_74) or (k141_28_1 and k141_65_75 and k141_65_76) or (k141_28_1 and k141_28_3 and k141_28_42 and k141_28_43) or (k141_28_1 and k141_28_42 and k141_28_43 and k141_65_75) or (k141_28_1 and k141_28_42 and k141_65_74 and k141_65_78) or (k141_28_1 and k141_28_3 and k141_28_40 and k141_28_42 and k141_28_43) | -
L-alanine transport via ABC system (periplasm) | L-Alanine [periplasm] + ATP [cytosol] + H2O [cytosol] => ADP [cytosol] + L-Alanine [cytosol] + H+ [cytosol] + Phosphate [cytosol] | several | - | k141_18_45 and k141_18_46 and k141_18_47 and k141_18_48 | -
L-alanine transport in via proton symport (periplasm) | L-Alanine [periplasm] + H+ [periplasm] => L-Alanine [cytosol] + H+ [cytosol] | several | - | k141_55_6 | -
Arbutin transport via PEP:Pyr PTS (periplasm) | Arbutin [periplasm] + Phosphoenolpyruvate [cytosol] => Arbutin 6-phosphate [cytosol] + Pyruvate [cytosol] | several | - | k141_42_102 or (k141_18_130 and k141_42_102) | -
L-arabinose transport via ABC system (periplasm) | L-Arabinose [periplasm] + ATP [cytosol] + H2O [cytosol] => ADP [cytosol] + L-Arabinose [cytosol] + H+ [cytosol] + Phosphate [cytosol] | several | 3.6.3.17 | k141_18_68 or k141_18_71 or k141_33_96 | -
L-arabinose transport via proton symport (periplasm) | L-Arabinose [periplasm] + H+ [periplasm] => L-Arabinose [cytosol] + H+ [cytosol] | several | - | k141_18_131 | -
L-arginine transport via ABC system (periplasm) | L-Arginine [periplasm] + ATP [cytosol] + H2O [cytosol] => ADP [cytosol] + L-Arginine [cytosol] + H+ [cytosol] + Phosphate [cytosol] | several | 3.6.3.21 | k141_65_34 or (k141_33_56 and k141_65_94) or (k141_65_34 and k141_65_94) or (k141_33_106 and k141_33_56 and k141_67_12) or (k141_33_107 and k141_33_109 and k141_33_55) or (k141_33_56 and k141_65_95 and k141_67_12) or (k141_65_34 and k141_65_94 and k141_65_95) | -
L lysine transport in via proton symport  periplasm | L-Arginine [periplasm] + H+ [periplasm] => L-Arginine [cytosol] + H+ [cytosol] | several | - | k141_28_301 | -
Arsenite transporter via sodium antiport (periplasm) | Arsenite [cytosol] + Sodium [periplasm] => Arsenite [periplasm] + Sodium [cytosol] | several | - | k141_67_126 | -
L-aspartate transport via ABC system (periplasm) | L-Aspartate [periplasm] + ATP [cytosol] + H2O [cytosol] => ADP [cytosol] + L-Aspartate [cytosol] + H+ [cytosol] + Phosphate [cytosol] | several | 3.6.3.21 | (k141_33_107 and k141_33_109) or (k141_33_109 and k141_65_34) or (k141_33_107 and k141_33_109 and k141_33_55) or (k141_33_107 and k141_33_109 and k141_65_34) | -
L-aspartate uptake via facillitated diffusion | L-Aspartate [periplasm] <=> L-Aspartate [cytosol] | several | - | - | -
Beta-alanine transport in via proton symport (periplasm) | Beta-Alanine [periplasm] + H+ [periplasm] => Beta-Alanine [cytosol] + H+ [cytosol] | several | - | k141_55_6 | -
Bicarbonate transport via ABC system (periplasm) | ATP [cytosol] + H2O [cytosol] + Bicarbonate [periplasm] => ADP [cytosol] + H+ [cytosol] + Bicarbonate [cytosol] + Phosphate [cytosol] | several | - | k141_54_32 | -
Butanol transport via proton symport (periplasm) | Butanol [periplasm] + H+ [periplasm] => Butanol [cytosol] + H+ [cytosol] | several | - | - | -
Benzyl alcohol transport in via proton symport (periplasm) | Benzyl alcohol [periplasm] + H+ [periplasm] => Benzyl alcohol [cytosol] + H+ [cytosol] | several | - | - | -
Calcium transport via ABC system (periplasm) | ATP [cytosol] + Calcium [periplasm] + H2O [cytosol] => ADP [cytosol] + Calcium [cytosol] + H+ [cytosol] + Phosphate [cytosol] | several | 3.6.3.8 | k141_14_1 or k141_28_49 | -
Lysine/Cadaverine antiporter (periplasm) | 1,5-Diaminopentane [cytosol] + H+ [periplasm] + L-Lysine [periplasm] => 1,5-Diaminopentane [periplasm] + H+ [cytosol] + L-Lysine [cytosol] | several | - | - | -
Cellobiose transport via PEPPyr PTS | Cellobiose [extracellular space] + Phosphoenolpyruvate [cytosol] => 6-Phospho-beta-D-glucosyl-(1,4)-D-glucose [cytosol] + Pyruvate [cytosol] | several | - | k141_42_102 or (k141_18_130 and k141_42_102) | -
L-Cysteinylglycine (Cys-Gly) transport via ABC system (periplasm) | ATP [cytosol] + Cys Gly [periplasm] + H2O [cytosol] => ADP [cytosol] + Cys Gly [cytosol] + H+ [cytosol] + Phosphate [cytosol] | several | - | (k141_28_1 and k141_28_42 and k141_65_74) or (k141_28_1 and k141_28_3 and k141_28_42 and k141_28_43) or (k141_28_1 and k141_28_42 and k141_28_43 and k141_65_75) or (k141_28_1 and k141_28_42 and k141_65_74 and k141_65_78) or (k141_28_1 and k141_28_3 and k141_28_40 and k141_28_42 and k141_28_43) | -
Chitobiose transport via PEP:Pyr PTS (periplasm) | N,N'-diacetylchitobiose [periplasm] + Phosphoenolpyruvate [cytosol] => Diacetylchitobiose-6-phosphate [cytosol] + Pyruvate [cytosol] | several | - | k141_42_102 | -
Citrate proton symport periplasm | Citrate [periplasm] + H+ [periplasm] => Citrate [cytosol] + H+ [cytosol] | several | - | k141_33_116 or k141_45_64 | -
Chloramphenicol transport via diffusion  periplasm to cytosol | Chloramphenicol [periplasm] => Chloramphenicol [cytosol] | several | - | - | -
CO2 transporter via diffusion (periplasm) | CO2 [periplasm] <=> CO2 [cytosol] | several | - | none (spontaneous) | -
Creatine transport via proton symport  reversible  periplasm | Creatine cytosol [periplasm] + H+ [periplasm] => Creatine cytosol [cytosol] + H+ [cytosol] | several | - | k141_33_116 | -
L-carnitine transport via ABC system (periplasm) | ATP [cytosol] + L-Carnitine [periplasm] + H2O [cytosol] => ADP [cytosol] + L-Carnitine [cytosol] + H+ [cytosol] + Phosphate [cytosol] | several | - | k141_15_8 | -
L-carnitine outward transport (H+ antiport) | L-Carnitine [periplasm] + H+ [periplasm] => L-Carnitine [cytosol] + H+ [cytosol] | several | - | k141_33_116 | -
Cretinine transport via proton symport  reversible  periplasm | Creatinine [periplasm] + H+ [periplasm] => Creatinine [cytosol] + H+ [cytosol] | several | - | - | -
Crotonobetaine transport via ABC system (periplasm) | ATP [cytosol] + Crotonobetaine [periplasm] + H2O [cytosol] => ADP [cytosol] + Crotonobetaine [cytosol] + H+ [cytosol] + Phosphate [cytosol] | several | - | k141_15_8 | -
Cronobetaine outward transport (H+ antiport) | Crotonobetaine [periplasm] + H+ [periplasm] <=> Crotonobetaine [cytosol] + H+ [cytosol] | several | - | k141_33_116 | -
Copper transport via ABC system (periplasm) | ATP [cytosol] + Copper [periplasm] + H2O [cytosol] => ADP [cytosol] + Copper [cytosol] + H+ [cytosol] + Phosphate [cytosol] | several | 3.6.3.4 | k141_42_100 or (k141_67_86 and k141_67_87) | -
Co transport via diffusion (periplasm to cytosol) | Carbon monoxide [periplasm] <=> Carbon monoxide [cytosol] | several | - | none (spontaneous) | -
D-alanine transport via ABC peptide transporter | D-Alanine [periplasm] + ATP [cytosol] + H2O [cytosol] => ADP [cytosol] + D-Alanine [cytosol] + H+ [cytosol] + Phosphate [cytosol] | several | - | k141_18_45 and k141_18_46 and k141_18_47 and k141_18_48 | -
D-alanine transport in via proton symport (periplasm) | D-Alanine [periplasm] + H+ [periplasm] => D-Alanine [cytosol] + H+ [cytosol] | several | - | k141_55_6 | -
D-serine transport in via proton symport (periplasm) | H+ [periplasm] + D-Serine [periplasm] => H+ [cytosol] + D-Serine [cytosol] | several | - | k141_55_6 | -
1-deoxy-d-xyluose transport | 1-deoxy-D-xylulose [periplasm] + H+ [periplasm] => 1-deoxy-D-xylulose [cytosol] + H+ [cytosol] | several | - | - | -
Ethanolamine transport in via proton symport | Ethanolamine [periplasm] + H+ [periplasm] => Ethanolamine [cytosol] + H+ [cytosol] | several | - | k141_65_66 | -
Formaldehyde transport via diffusion (periplasm) | Formaldehyde [periplasm] <=> Formaldehyde [cytosol] | several | - | none (spontaneous) | -
Enterochelin transport2 via ABC system periplasm | ATP [cytosol] + Enterochelin [cytosol] + H2O [cytosol] => ADP [cytosol] + Enterochelin [periplasm] + H+ [cytosol] + Phosphate [cytosol] | several | - | k141_55_26 | -
Fructose transport via PEP:Pyr PTS (f6p generating) (periplasm) | D-Fructose [periplasm] + Phosphoenolpyruvate [cytosol] => D-Fructose 6-phosphate [cytosol] + Pyruvate [cytosol] | several | - | k141_42_102 | -
D-fructose transport via PEP:Pyr PTS (periplasm) | D-Fructose [periplasm] + Phosphoenolpyruvate [cytosol] => D-Fructose 1-phosphate [cytosol] + Pyruvate [cytosol] | several | - | k141_42_102 | -
Sn-glycerol-3-phosphocholine transport via ABC system (periplasm) | ATP [cytosol] + Sn-Glycero-3-phosphocholine [periplasm] + H2O [cytosol] => ADP [cytosol] + Sn-Glycero-3-phosphocholine [cytosol] + H+ [cytosol] + Phosphate [cytosol] | several | - | (k141_18_123 and k141_25_1 and k141_43_14) or (k141_18_123 and k141_25_1 and k141_43_6) | -
Sn-glycerol-3-phosphoethanolamine transport via ABC system (periplasm) | ATP [cytosol] + Sn-Glycero-3-phosphoethanolamine [periplasm] + H2O [cytosol] => ADP [cytosol] + Sn-Glycero-3-phosphoethanolamine [cytosol] + H+ [cytosol] + Phosphate [cytosol] | several | - | (k141_18_123 and k141_25_1 and k141_43_14) or (k141_18_123 and k141_25_1 and k141_43_6) | -
Sn-glycerol-3-phosphoglycerol transport via ABC system (periplasm) | ATP [cytosol] + Glycerophosphoglycerol [periplasm] + H2O [cytosol] => ADP [cytosol] + Glycerophosphoglycerol [cytosol] + H+ [cytosol] + Phosphate [cytosol] | several | - | (k141_18_123 and k141_25_1 and k141_43_14) or (k141_18_123 and k141_25_1 and k141_43_6) | -
Sn-glycerol-3-phosphoethanolamine transport via ABC system (periplasm) | ATP [cytosol] + Sn-Glycero-3-phospho-1-inositol [periplasm] + H2O [cytosol] => ADP [cytosol] + Sn-Glycero-3-phospho-1-inositol [cytosol] + H+ [cytosol] + Phosphate [cytosol] | several | - | (k141_18_123 and k141_25_1 and k141_43_14) or (k141_18_123 and k141_25_1 and k141_43_6) | -
Sn-glycerol-3-phosphoserine transport via ABC system (periplasm) | ATP [cytosol] + Glycerophosphoserine [periplasm] + H2O [cytosol] => ADP [cytosol] + Glycerophosphoserine [cytosol] + H+ [cytosol] + Phosphate [cytosol] | several | - | (k141_18_123 and k141_25_1 and k141_43_14) or (k141_18_123 and k141_25_1 and k141_43_6) | -
D-galactose transport via ABC system (periplasm) | ATP [cytosol] + D-Galactose [periplasm] + H2O [cytosol] => ADP [cytosol] + D-Galactose [cytosol] + H+ [cytosol] + Phosphate [cytosol] | several | 3.6.3.17 | k141_33_95 or (k141_18_67 and k141_18_68) or (k141_18_68 and k141_33_95) or (k141_33_94 and k141_33_95 and k141_33_97) or (k141_33_94 and k141_33_95 and k141_33_96 and k141_33_97) | -
D-galactose transport in via proton symport (periplasm) | D-Galactose [periplasm] + H+ [periplasm] => D-Galactose [cytosol] + H+ [cytosol] | several | - | k141_18_131 | -
D-glucose transport via ABC system (periplasm) | ATP [cytosol] + D-Glucose [periplasm] + H2O [cytosol] => ADP [cytosol] + D-Glucose [cytosol] + H+ [cytosol] + Phosphate [cytosol] | several | 3.6.3.17 | k141_33_95 or (k141_18_67 and k141_18_68) or (k141_18_68 and k141_33_95) or (k141_25_1 and k141_38_11) | -
D-glucose transport via PEP:Pyr PTS (periplasm) | D-Glucose [periplasm] + Phosphoenolpyruvate [cytosol] => D-Glucose 6-phosphate [cytosol] + Pyruvate [cytosol] | several | - | k141_42_102 | -
D-glucose transport in via proton symport (periplasm) | D-Glucose [periplasm] + H+ [periplasm] => D-Glucose [cytosol] + H+ [cytosol] | several | - | k141_18_131 | -
L-glutamine transport via ABC system (periplasm) | ATP [cytosol] + L-Glutamine [periplasm] + H2O [cytosol] => ADP [cytosol] + L-Glutamine [cytosol] + H+ [cytosol] + Phosphate [cytosol] | several | 3.6.3.21 | (k141_33_109 and k141_65_33) or (k141_33_56 and k141_65_94) or (k141_33_109 and k141_33_55 and k141_65_33) or (k141_33_55 and k141_65_33 and k141_65_94) | -
Glutarate reversible transport via symport  periplasm | Glutarate [periplasm] + H+ [periplasm] => Glutarate [cytosol] + H+ [cytosol] | several | - | k141_33_116 | -
L-glutamate transport via ABC system (periplasm) | ATP [cytosol] + L-Glutamate [periplasm] + H2O [cytosol] => ADP [cytosol] + L-Glutamate [cytosol] + H+ [cytosol] + Phosphate [cytosol] | several | 3.6.3.21 | (k141_33_107 and k141_33_109) or (k141_33_109 and k141_65_34) or (k141_33_107 and k141_33_109 and k141_33_55) or (k141_33_107 and k141_33_109 and k141_65_34) | -
Glyceraldehyde facilitated diffusion (periplasm) | D-Glyceraldehyde [periplasm] <=> D-Glyceraldehyde [cytosol] | several | - | k141_42_101 | -
Sn-Glycerol 3-phosphate transport via ABC system (periplasm) | ATP [cytosol] + Glycerol 3-phosphate [periplasm] + H2O [cytosol] => ADP [cytosol] + Glycerol 3-phosphate [cytosol] + H+ [cytosol] + Phosphate [cytosol] | several | 3.6.3.20 | (k141_18_123 and k141_25_1 and k141_43_14) or (k141_18_123 and k141_25_1 and k141_43_6) | -
Glycerol transport via channel (periplasm) | Glycerol [cytosol] <=> Glycerol [periplasm] | several | - | k141_42_101 (can also be spontaneous) | -
Guanine transport in via proton symport (periplasm) | Guanine [periplasm] + H+ [periplasm] => Guanine [cytosol] + H+ [cytosol] | several | - | k141_23_32 or k141_54_27 | -
Guanine transport via diffusion (periplasm) | Guanine [periplasm] <=> Guanine [cytosol] | several | - | k141_23_32 or k141_45_45 | -
H2O transport via diffusion (periplasm) | H2O [periplasm] <=> H2O [cytosol] | several | - | k141_28_276 or k141_42_101 (can also be spontaneous) | -
Mercury  Hg2  transport via diffusion  periplasm to cytoplasm | Mercury charged 2 [periplasm] => Mercury charged 2 [cytosol] | several | - | - | -
L-histidine transport via ABC system (periplasm) | ATP [cytosol] + H2O [cytosol] + L-Histidine [periplasm] => ADP [cytosol] + H+ [cytosol] + L-Histidine [cytosol] + Phosphate [cytosol] | several | 3.6.3.21 | k141_65_34 or (k141_65_34 and k141_65_94) or (k141_33_107 and k141_33_109 and k141_33_55) or (k141_33_108 and k141_65_34 and k141_65_94) or (k141_18_45 and k141_18_46 and k141_18_47 and k141_18_48) | -
L-histidine reversible transport via proton symport (periplasm) | H+ [periplasm] + L-Histidine [periplasm] => H+ [cytosol] + L-Histidine [cytosol] | several | - | k141_55_2 | -
L-homoserineserine efflux via proton symport | H+ [periplasm] + L-Homoserine [cytosol] => H+ [cytosol] + L-Homoserine [periplasm] | several | - | k141_23_12 | -
Hypoxanthine transport in via proton symport (periplasm) | H+ [periplasm] + Hypoxanthine [periplasm] => H+ [cytosol] + Hypoxanthine [cytosol] | several | - | k141_23_32 | -
Hypoxanthine transport (periplasm) | Hypoxanthine [periplasm] <=> Hypoxanthine [cytosol] | several | - | k141_23_32 | -
Isocitrate transport in via proton symport | H+ [periplasm] + Isocitrate [periplasm] => H+ [cytosol] + Isocitrate [cytosol] | several | - | k141_45_64 | -
L-lysine transport via ABC system (periplasm) | ATP [cytosol] + H2O [cytosol] + L-Lysine [periplasm] => ADP [cytosol] + H+ [cytosol] + L-Lysine [cytosol] + Phosphate [cytosol] | several | 3.6.3.21 | k141_65_34 or (k141_33_109 and k141_33_56) or (k141_33_56 and k141_65_94) or (k141_65_34 and k141_65_94) or (k141_65_34 and k141_65_94 and k141_65_95) or (k141_33_106 and k141_33_53 and k141_33_56 and k141_65_94) | -
L-lysine transport in via proton symport (periplasm) | H+ [periplasm] + L-Lysine [periplasm] => H+ [cytosol] + L-Lysine [cytosol] | several | - | k141_28_332 | -
Maltohexaose transport via ABC system (periplasm) | ATP [cytosol] + H2O [cytosol] + Maltohexaose [periplasm] => ADP [cytosol] + H+ [cytosol] + Maltohexaose [cytosol] + Phosphate [cytosol] | several | - | k141_15_8 and k141_25_1 and k141_43_6 | -
Maltose transport via ABC system (periplasm) | ATP [cytosol] + H2O [cytosol] + Maltose [periplasm] => ADP [cytosol] + H+ [cytosol] + Maltose [cytosol] + Phosphate [cytosol] | several | 3.6.3.19 | k141_15_8 and k141_25_1 and k141_43_6 | -
Maltose transport via PEP:Pyr PTS (periplasm) | Maltose [periplasm] + Phosphoenolpyruvate [cytosol] => Maltose 6'-phosphate [cytosol] + Pyruvate [cytosol] | several | - | k141_42_102 | -
D-mannose transport via PEP:Pyr PTS (periplasm) | D-Mannose [periplasm] + Phosphoenolpyruvate [cytosol] => D-Mannose 6-phosphate [cytosol] + Pyruvate [cytosol] | several | - | k141_42_102 | -
Melibiose transport in via symport (periplasm) | H+ [periplasm] + Melibiose [periplasm] => H+ [cytosol] + Melibiose [cytosol] | several | - | k141_33_25 | -
Methanol reversible transport via diffusion (periplasm) | Methanol [periplasm] <=> Methanol [cytosol] | several | - | none (spontaneous) | -
D-methionine transport via ABC system (periplasm) | ATP [cytosol] + H2O [cytosol] + D-Methionine [periplasm] => ADP [cytosol] + H+ [cytosol] + D-Methionine [cytosol] + Phosphate [cytosol] | several | - | (k141_67_131 and k141_67_132) or (k141_67_132 and k141_67_133) | -
S-methylmethionine permease (periplasm) | H+ [periplasm] + S-Methyl-L-methionine [periplasm] => H+ [cytosol] + S-Methyl-L-methionine [cytosol] | several | - | k141_28_301 or k141_28_332 | -
Ammonium transport out via K+ antiport (periplasm) | Potassium [cytosol] + Ammonium [periplasm] => Potassium [periplasm] + Ammonium [cytosol] | several | - | k141_42_126 | -